AGORA2 Campylobacter concisus 13826: Cell wall biosynthesis
Organism: Campylobacter concisus 13826
21 reactions and 16 genes.

reaction | equation | compartment | EC | gene rule | PMID
G1PACT: glucosamine-1-phosphate N-acetyltransferase | Acetyl-CoA + D-Glucosamine 1-phosphate → N-Acetyl-D-glucosamine 1-phosphate + Coenzyme A + proton | cytosol | 2.3.1.157 | 360104.9.749_5_4.peg | -
GLNSP1: glutamine synthetase (uaaAgld) | ATP + Ammonium + Undecaprenyl-diphospho-N-acetylmuramoyl-(N-acetylglucosamine)-L-alanyl-D-glutamyl-L-lysyl-D-alanyl-D-alanine → ADP + proton + hydrogenphosphate + Undecaprenyl-diphospho-N-acetylmuramoyl-(N-acetylglucosamine)-L-alanyl-D-glutaminyl-L-lysyl-D-alanyl-D-alanine | cytosol | 6.3.1.2 | 6666666.58931.peg.1206 | -
HDG3PACT: Hexadecanoyl(palmitoyl)-glycerol-3-phosphate O-acyltransferase | Glycerol 3-phosphate + fa6coa,Iso-C16:0 CoA Isohexadecanoyl-CoA ⇌ 1-hexadecanoyl-sn-glycerol 3-phosphate + Coenzyme A | cytosol | - | 6666666.58931.peg.450 and 6666666.58931.peg.455 | -
PGAMT: phosphoglucosamine mutase | D-Glucosamine 1-phosphate ⇌ D-Glucosamine 6-phosphate | cytosol | 5.4.2.10 | 360104.9.776_3.peg or 360104.9.83_3.peg | -
SGAT: Stearoyl-glycerol-3-phosphate O-acyltransferase | Glycerol 3-phosphate + Stearoyl-CoA (n-C18:0CoA) → 1-octadecanoyl-sn-glycerol 3-phosphate + Coenzyme A | cytosol | - | 6666666.58931.peg.450 and 6666666.58931.peg.455 | -
TDG3PACT: Tetradecanoyl-CoA(myristoyl)-glycerol-3-phosphate O-acyltransferase | Glycerol 3-phosphate + Tetradecanoyl-CoA (n-C14:0CoA) ⇌ 1-tetradecanoyl-sn-glycerol 3-phosphate + Coenzyme A | cytosol | - | 6666666.58931.peg.450 and 6666666.58931.peg.455 | -
TDPDRE: DTDP-4-Dehydrorhamnose 3, 5-Epimerase | dTDP-4-dehydro-6-deoxy-alpha-D-glucose(2-) → dTDP-4-dehydro-6-deoxy-L-mannose(2-) | cytosol | 5.1.3.13 | - | -
UAPGR: UDP-N-acetylenolpyruvoylglucosamine reductase | proton + Nicotinamide adenine dinucleotide phosphate - reduced + UDP-N-acetyl-3-O-(1-carboxyvinyl)-D-glucosamine → Nicotinamide adenine dinucleotide phosphate + UDP-N-acetylmuramate | cytosol | 1.1.1.158 | 6666666.58931.peg.1839 | -
UAMAS: UDP-N-acetylmuramoyl-L-alanine synthetase | L-alanine + ATP + UDP-N-acetylmuramate → ADP + proton + hydrogenphosphate + UDP-N-acetylmuramoyl-L-alanine | cytosol | 6.3.2.8 | 6666666.58931.peg.1726 | -
UAMAGS: UDP-N-acetylmuramoyl-L-alanyl-D-glutamate synthetase | ATP + D-Glutamate + UDP-N-acetylmuramoyl-L-alanine → ADP + proton + hydrogenphosphate + UDP-N-acetylmuramoyl-L-alanyl-D-glutamate | cytosol | 6.3.2.9 | 6666666.58931.peg.1632 | -
UAAGDS: UDP-N-acetylmuramoyl-L-alanyl-D-glutamyl-meso-2,6-diaminopimelate synthetase | meso-2,6-Diaminoheptanedioate + ATP + UDP-N-acetylmuramoyl-L-alanyl-D-glutamate → ADP + proton + hydrogenphosphate + UDP-N-acetylmuramoyl-L-alanyl-D-gamma-glutamyl-meso-2,6-diaminopimelate | cytosol | 6.3.2.13 | 6666666.58931.peg.1946 | -
UGMDDS: UDP-N-acetylmuramoyl-L-alanyl-D-glutamyl-meso-2,6-diaminopimeloyl-D-alanyl-D-alanine synthetase | D-Alanyl-D-alanine + ATP + UDP-N-acetylmuramoyl-L-alanyl-D-gamma-glutamyl-meso-2,6-diaminopimelate → ADP + proton + hydrogenphosphate + UDP-N-acetylmuramoyl-L-alanyl-D-glutamyl-meso-2,6-diaminopimeloyl-D-alanyl-D-alanine | cytosol | 6.3.2.15 | 6666666.58931.peg.1108 | -
PAPPT3: phospho-N-acetylmuramoyl-pentapeptide-transferase (meso-2,6-diaminopimelate) | Undecaprenyl phosphate + UDP-N-acetylmuramoyl-L-alanyl-D-glutamyl-meso-2,6-diaminopimeloyl-D-alanyl-D-alanine → Undecaprenyl-diphospho-N-acetylmuramoyl-L-alanyl-D-glutamyl-meso-2,6-diaminopimeloyl-D-alanyl-D-alanine + UMP | cytosol | 2.7.8.13 | 6666666.58931.peg.1630 | -
UAGPT3: UDP-N-acetylglucosamine-N-acetylmuramyl-(pentapeptide)pyrophosphoryl-undecaprenol N-acetylglucosamine transferase | UDP-N-acetyl-alpha-D-glucosamine(2-) + Undecaprenyl-diphospho-N-acetylmuramoyl-L-alanyl-D-glutamyl-meso-2,6-diaminopimeloyl-D-alanyl-D-alanine → proton + Undecaprenyl-diphospho-N-acetylmuramoyl-(N-acetylglucosamine)-L-ala-D-glu-meso-2,6-diaminopimeloyl-D-ala-D-ala + UDP | cytosol | 2.4.1.227 | 6666666.58931.peg.1031 | -
GLNSP3: glutamine synthetase (uaagmda) | ATP + Ammonium + Undecaprenyl-diphospho-N-acetylmuramoyl-(N-acetylglucosamine)-L-ala-D-glu-meso-2,6-diaminopimeloyl-D-ala-D-ala → ADP + proton + hydrogenphosphate + Undecaprenyl-diphospho-N-acetylmuramoyl-(N-acetylglucosamine)-L-alanyl-D-glutaminyl-meso-2,6-diaminopimeloyl-D-alanyl-D-alanine | cytosol | 6.3.1.2 | 6666666.58931.peg.1206 | -
PEPGLY: Peptidoglycan subunit synthesis | Peptidoglycan polymer (n-1 subunits) + proton + Undecaprenyl-diphospho-N-acetylmuramoyl-(N-acetylglucosamine)-L-ala-D-glu-meso-2,6-diaminopimeloyl-D-ala-D-ala → Peptidoglycan polymer (n subunits) + Carbon dioxide + Undecaprenyl diphosphate | cytosol | - | 6666666.58931.peg.1281 | -
UDCPDP: undecaprenyl-diphosphatase | Water + Undecaprenyl diphosphate → proton + hydrogenphosphate + Undecaprenyl phosphate | cytosol | 3.6.1.27 | 6666666.58931.peg.1940 | -
PAPPT2: phospho-N-acetylmuramoyl-pentapeptide-transferase (gamma-glutamate) | UDP-N-acetylmuramoyl-L-alanyl-gamma-D-glutamyl-L-lysyl-D-alanyl-D-alanine + Undecaprenyl phosphate → Undecaprenyl-diphospho-N-acetylmuramoyl-L-alanyl-gamma-D-glutamyl-L-lysyl-D-alanyl-D-alanine + UMP | cytosol | 2.7.8.13 | 6666666.58931.peg.1630 | -
UAGPT2: UDP-N-acetylglucosamine-N-acetylmuramyl-(pentapeptide)pyrophosphoryl-undecaprenol N-acetylglucosamine transferase | Undecaprenyl-diphospho-N-acetylmuramoyl-L-alanyl-gamma-D-glutamyl-L-lysyl-D-alanyl-D-alanine + UDP-N-acetyl-alpha-D-glucosamine(2-) → proton + Undecaprenyl-diphospho-N-acetylmuramoyl-(N-acetylglucosamine)-L-alanyl-gamma-D-glutamyl-L-lysyl-D-alanyl-D-alanine + UDP | cytosol | 2.4.1.227 | 6666666.58931.peg.1031 | -
GLNSP2: glutamine synthetase (uaaGgla) | ATP + Ammonium + Undecaprenyl-diphospho-N-acetylmuramoyl-(N-acetylglucosamine)-L-alanyl-gamma-D-glutamyl-L-lysyl-D-alanyl-D-alanine → ADP + proton + hydrogenphosphate + Undecaprenyl-diphospho-N-acetylmuramoyl-(N-acetylglucosamine)-L-alanyl-D-isoglutaminyl-L-lysyl-D-alanyl-D-alanine | cytosol | 6.3.1.2 | 6666666.58931.peg.1206 | -
URFGTT | 2-Octaprenyl-6-methoxy-1,4-benzoquinone + S-Adenosyl-L-methionine → 2-Octaprenyl-3-methyl-6-methoxy-1,4-benzoquinone + S-Adenosyl-L-homocysteine + proton | cytosol | 2.1.1.- | 360104.9.609_13.peg | -